Murein Biosynthesis in Rahnella aquatilis HX2
Subsystem of EMBL GEMs Rahnella aquatilis HX2, a genome-scale metabolic model of Rahnella aquatilis HX2. It holds 12 reactions and 11 genes.
The model file names no subsystems; reactions are grouped by the subsystem or pathway that their identifiers have in BiGG, VMH, KEGG or MetaCyc, so a group may be only a fragment of its pathway.

1. Murein D,D-carboxypeptidase (murein5p3p) (periplasm) (MDDCP5pp), EC 3.4.16.4
   H2O + Two linked disacharide pentapeptide and tripeptide murein units (uncrosslinked, middle of chain) → D-Alanine + Two linked disacharide tetrapeptide and tripeptide murein units (uncrosslinked, middle of chain)  (periplasm)
   Genes: WP_013573811.1 or WP_013575872.1 or WP_013576499.1 or WP_037034044.1

2. Murein L,D-carboxypeptidase (murein4p3p) (periplasm) (MLDCP2Bpp), EC 3.4.17.13
   H2O + Two linked disacharide tetrapeptide and tripeptide murein units (uncrosslinked, middle of chain) → D-Alanine + Two linked disacharide tripeptide murein units (uncrosslinked, middle of chain)  (periplasm)

3. Murein polymerizing transglycosylase (MPTG)
   2 Undecaprenyl-diphospho-N-acetylmuramoyl-(N-acetylglucosamine)-L-ala-D-glu-meso-2,6-diaminopimeloyl-D-ala-D-ala [cytosol] → 2 H+ [cytosol] + 2 Undecaprenyl diphosphate [cytosol] + Two linked disacharide pentapeptide murein units (uncrosslinked, middle of chain) [periplasm]
   Genes: WP_013577232.1 or WP_014411503.1 or WP_014411508.1 or WP_015690407.1 or (WP_013575020.1 and WP_014411503.1) or (WP_013575020.1 and WP_014411508.1) or (WP_013575020.1 and WP_015690407.1)

4. Murein crosslinking transpeptidase 1A:(A2pm->D-ala) (periplasm) (MCTP1App)
   Two linked disacharide pentapeptide murein units (uncrosslinked, middle of chain) → D-Alanine + Two disacharide linked murein units, pentapeptide crosslinked tetrapeptide (A2pm->D-ala) (middle of chain)  (periplasm)
   Genes: WP_013576496.1 or WP_013577015.1 or WP_014411508.1 or WP_015690407.1

5. Murein D,D-carboxypeptidase (murein5px4p) (periplasm) (MDDCP1pp), EC 3.4.16.4
   H2O + Two disacharide linked murein units, pentapeptide crosslinked tetrapeptide (A2pm->D-ala) (middle of chain) → D-Alanine + Two disacharide linked murein units, tetrapeptide corsslinked tetrapeptide (A2pm->D-ala) (middle of chain)  (periplasm)
   Genes: WP_013573811.1 or WP_013575872.1 or WP_013576499.1 or WP_037034044.1

6. Murein L,D-carboxypeptidase (murein5px4p) (periplasm) (MLDCP1App), EC 3.4.17.13
   H2O + Two disacharide linked murein units, pentapeptide crosslinked tetrapeptide (A2pm->D-ala) (middle of chain) → D-Alanyl-D-alanine + Two disacharide linked murein units, tripeptide crosslinked tetrapeptide (A2pm->D-ala) (middle of chain)  (periplasm)

7. Murein crosslinking transpeptidase 1B:(A2pm->A2pm) (periplasm) (MCTP1Bpp)
   Two linked disacharide pentapeptide murein units (uncrosslinked, middle of chain) → D-Alanyl-D-alanine + Two disacharide linked murein units, pentapeptide corsslinked tripeptide (A2pm->A2pm) (middle of chain)  (periplasm)
   Genes: WP_014411508.1 or WP_015690407.1

8. Murein D,D-carboxypeptidase (murein5p5p) (periplasm) (MDDCP3pp), EC 3.4.16.4
   H2O + Two linked disacharide pentapeptide murein units (uncrosslinked, middle of chain) → D-Alanine + Two linked disacharide pentapeptide and tetrapeptide murein units (uncrosslinked, middle of chain)  (periplasm)
   Genes: WP_013573811.1 or WP_013575872.1 or WP_013576499.1 or WP_037034044.1

9. Murein D,D-carboxypeptidase (murein5p4p) (periplasm) (MDDCP4pp), EC 3.4.16.4
   H2O + Two linked disacharide pentapeptide and tetrapeptide murein units (uncrosslinked, middle of chain) → D-Alanine + Two linked disacharide tetrapeptide murein units (uncrosslinked, middle of chain)  (periplasm)
   Genes: WP_013573811.1 or WP_013575872.1 or WP_013576499.1 or WP_037034044.1

10. Murein polymerizing transglycosylase 2 (three linked units) (MPTG2)
   Undecaprenyl-diphospho-N-acetylmuramoyl-(N-acetylglucosamine)-L-ala-D-glu-meso-2,6-diaminopimeloyl-D-ala-D-ala [cytosol] + Two linked disacharide pentapeptide murein units (uncrosslinked, middle of chain) [periplasm] → H+ [cytosol] + Undecaprenyl diphosphate [cytosol] + Three linked disacharide pentapeptide murein units (uncrosslinked, middle of chain) [periplasm]
   Genes: WP_013577232.1 or WP_014411503.1 or WP_014411508.1 or WP_015690407.1 or (WP_013575020.1 and WP_014411503.1) or (WP_013575020.1 and WP_014411508.1) or (WP_013575020.1 and WP_015690407.1)

11. Murein crosslinking transpeptidase 1A:(A2pm->D-ala) (periplasm) (MCTP2App)
   Three linked disacharide pentapeptide murein units (uncrosslinked, middle of chain) → 2 D-Alanine + Three disacharide linked murein units (pentapeptide crosslinked tetrapeptide (A2pm->D-ala) tetrapeptide corsslinked tetrapeptide (A2pm->D-ala)) (middle of chain)  (periplasm)
   Genes: WP_013576496.1 or WP_013577015.1 or WP_014411508.1 or WP_015690407.1

12. Murein D,D-carboxypeptidase (murein5px4px4p) (periplasm) (MDDCP2pp), EC 3.4.16.4
   H2O + Three disacharide linked murein units (pentapeptide crosslinked tetrapeptide (A2pm->D-ala) tetrapeptide corsslinked tetrapeptide (A2pm->D-ala)) (middle of chain) → D-Alanine + Three disacharide linked murein units (tetrapeptide crosslinked tetrapeptide (A2pm->D-ala) & tetrapeptide corsslinked tetrapeptide (A2pm->D-ala)) (middle of chain)  (periplasm)
   Genes: WP_013573811.1 or WP_013575872.1 or WP_013576499.1 or WP_037034044.1

Genes: WP_013576496.1, WP_013577015.1, WP_014411508.1, WP_015690407.1, WP_013573811.1, WP_013575872.1, WP_013576499.1, WP_037034044.1, WP_013577232.1, WP_014411503.1, WP_013575020.1